Phosphonate and phosphate metabolism in an organism or community that the file does not name
Subsystem of GCF_964239495.1 (pascalaldo/bigg_models_data), a genome-scale metabolic model of an organism or community that the file does not name. It holds 3 reactions and 4 genes.
The model file names no subsystems; reactions are grouped by the subsystem or pathway that their identifiers have in BiGG, VMH, KEGG or MetaCyc, so a group may be only a fragment of its pathway.

reaction | equation | compartment | EC | gene rule | PMID
PHHL2 | Phosphonoacetaldehyde + H2O + H+ + Nicotinamide adenine dinucleotide => Nicotinamide adenine dinucleotide - reduced + Phosphonoacetate | cytosol | - | CLOINNGCF_964239495_08515 | -
PHHL | H2O + Phosphonoacetate <=> Acetate + 3 H+ + Phosphate | cytosol | - | - | -
PHNO | H2O + Nicotinamide adenine dinucleotide + Phosphonate <=> 3 H+ + Nicotinamide adenine dinucleotide - reduced + Phosphate | cytosol | - | CLOINNGCF_964239495_07695 or CLOINNGCF_964239495_07700 or CLOINNGCF_964239495_07710 | -

Genes: CLOINNGCF_964239495_08515, CLOINNGCF_964239495_07695, CLOINNGCF_964239495_07700, CLOINNGCF_964239495_07710